One subsystem of KBase model GCF_000020485.1, a genome-scale metabolic model of Halothermothrix orenii H 168: 9 reactions and 9 genes.
The model file names no subsystems; reactions are grouped by the subsystem or pathway that their identifiers have in BiGG, VMH, KEGG or MetaCyc, so a group may be only a fragment of its pathway.

1. N-Ribosylnicotinamide:orthophosphate ribosyltransferase, EC 2.4.2.1
   Phosphate + N-Ribosylnicotinamide <=> H+ + Nicotinamide + Ribose 1-phosphate  (cytosol)
   Genes: HORE_RS01640 and HORE_RS03695

2. Nicotinate D-ribonucleoside:orthophosphate ribosyltransferase, EC 2.4.2.1
   Phosphate + Nicotinate D-ribonucleoside <=> H+ + Niacin + Ribose 1-phosphate  (cytosol)
   Genes: HORE_RS01640 and HORE_RS03695

3. Nicotinate D-ribonucleotide:diphosphate phosphoribosyltransferase, EC 2.4.2.11
   PPi + Nicotinate ribonucleotide <=> PRPP + Niacin  (cytosol)
   Genes: HORE_RS03710

4. Nicotinate-nucleotide:pyrophosphate phosphoribosyltransferase (carboxylating), EC 2.4.2.19
   H+ + PRPP + Quinolinate => CO2 + PPi + Nicotinate ribonucleotide  (cytosol)
   Genes: HORE_RS00405

5. ATP:nicotinamide-nucleotide adenylyltransferase, EC 2.7.7.1, 2.7.7.18
   ATP + Nicotinate ribonucleotide <=> PPi + Deamido-NAD  (cytosol)
   Genes: HORE_RS06980

6. deamido-NAD+:ammonia ligase (AMP-forming), EC 6.3.1.5, 6.3.5.1
   ATP + NH3 + Deamido-NAD => NAD + PPi + AMP + 2 H+  (cytosol)
   Genes: HORE_RS09865

7. ATP:NAD+ 2'-phosphotransferase, EC 2.7.1.23
   ATP + NAD <=> NADP + ADP + H+  (cytosol)
   Genes: HORE_RS03490

8. L-aspartate:oxygen oxidoreductase, EC 1.4.3.16
   O2 + L-Aspartate => H2O2 + H+ + Iminoaspartate  (cytosol)
   Genes: HORE_RS00400

9. glycerone phosphate:iminosuccinate alkyltransferase (cyclizing), EC 2.5.1.72
   Glycerone-phosphate + Iminoaspartate => 2 H2O + Phosphate + Quinolinate  (cytosol)
   Genes: HORE_RS00395

Genes: HORE_RS00395, HORE_RS00405, HORE_RS06980, HORE_RS01640, HORE_RS03695, HORE_RS03710, HORE_RS03490, HORE_RS00400, HORE_RS09865

Subsystem: Nicotinate and nicotinamide metabolism